One subsystem of 1356.0 (lanl/friendlyNets), a genome-scale metabolic model of Enterococcus sulfureus: 4 reactions and 3 genes.
The model file names no subsystems; reactions are grouped by the subsystem or pathway that their identifiers have in BiGG, VMH, KEGG or MetaCyc, so a group may be only a fragment of its pathway.

- Pyridoxal + ATP -> Pyridoxal phosphate + ADP + H+ in the cytosol. ATP:pyridoxal 5'-phosphotransferase (EC 2.7.1.35), encoded by EOT46418.1.
- 4-(Phosphonooxy)-threonine + H2O -> 4-Hydroxy-L-threonine + Phosphate in the cytosol. O-Phospho-4-hydroxy-L-threonine phospho-lyase (adding water) (EC 4.2.3.1), encoded by EOT47725.1.
- PM + ATP -> Pyridoxamine phosphate + ADP + H+ in the cytosol. ATP:pyridoxal 5'-phosphotransferase (EC 2.7.1.35), encoded by EOT46418.1.
- 2-Oxoglutarate + 4-(Phosphonooxy)-threonine <-> 2-Oxo-3-hydroxy-4-phosphobutanoate + L-Glutamate in the cytosol. O-Phospho-4-hydroxy-L-threonine:2-oxoglutarate aminotransferase (EC 2.6.1.52), encoded by EOT45523.1.

Genes: EOT46418.1, EOT47725.1, EOT45523.1

Subsystem: Vitamin B6 metabolism